Phospholipid Biosynthesis CL(24:0/18:1(9Z)/24:0/18:1(9Z)) (PW755439)

Organism: Escherichia coli
Category: Metabolic

Reactions among these elements:
1. Dihydroxyacetone phosphate + Hydrogen Ion + NADPH => NADP + Glycerol 3-phosphate; catalyst: glycerol-3-phosphate dehydrogenase (aerobic) (gpsA)
2. Tetracosanoyl-CoA   + Glycerol 3-phosphate => Coenzyme A + LysoPA(24:0/0:0); catalyst: Glycerol-3-phosphate acyltransferase

Proteins:
Glycerol-3-phosphate dehydrogenase [NAD(P)+] (gpsA, P0A6S7); Glycerol-3-phosphate acyltransferase (plsB, P0A7A7); 1-acyl-sn-glycerol-3-phosphate acyltransferase (plsC, P26647); Phosphatidate cytidylyltransferase (cdsA, P0ABG1); CDP-diacylglycerol--serine O-phosphatidyltransferase (pssA, P23830); Phosphatidylserine decarboxylase proenzyme (psd, P0A8K1); CDP-diacylglycerol--glycerol-3-phosphate 3-phosphatidyltransferase (pgsA, P0ABF8); Phosphatidylglycerophosphatase B (pgpB, P0A924); Phosphatidylglycerophosphatase A (pgpA, P18200); Cardiolipin synthase C (clsC, P75919)

Metabolites:
Carbon dioxide; Coenzyme A; Cytidine monophosphate; Cytidine triphosphate; DG(24:0/18:1(9Z)/0:0); Dihydroxyacetone phosphate; Ethanolamine; Glycerol 3-phosphate; Hydrogen Ion; L-Serine; LysoPA(24:0/0:0); NADP; NADPH; Oleoyl-CoA; PE(24:0/18:1(9Z)); Phosphate; PS(24:0/18:1(9Z)); Pyrophosphate; Tetracosanoyl-CoA  ; Water

Description:
Phospholipids are membrane components in E. coli. The major phospholipids of E. coli are phosphatidylethanolamine, phosphatidylglycerol and cardiolipin. All phospholipids contain sn-glycerol-3-phosphate esterified with fatty acids at the sn-1 and sn-2 positions. The reaction starts from a glycerone phosphate (dihydroxyacetone phosphate) produced in glycolysis. The glycerone phosphate is transformed to a sn-glycerol 3-phosphate (glycerol 3 phosphate) by NADPH driven glycerol-3-phosphate dehydrogenase. Sn-glycerol 3-phosphate is transformed to a 1-acyl-sn-glycerol 3-phosphate(1-oleyl-2-lyso-phosphatidate , 1-palmitoylglycerol 3-phosphate , 1-stearoyl-sn-glycerol 3-phosphate). This can be achieve by a sn-glycerol-3-phosphate 1-0-acyltransferase that interacts either with a long-chain acyl-CoA or with an acyl-[acp]. The 1-acyl-sn-glycerol 3-phosphate is transformed into a 1,2-diacyl-sn-glycerol 3-phosphate through a 1-acylglycerol-3-phosphate O-acyltransferase. This compound is then converted into a CPD-diacylglycerol through a CTP (phosphatidate cytididyltransferase. CPD-diacylglycerol can be transformed either to a L-1-phosphatidylserine or a L-1-phosphatidylglycerol-phosphate through a phosphatidylserine synthase or a phosphatidylglycerophosphate synthase respectively. The L-1-phosphatidylserine transforms into L-1-phosphatidylethanolamine through a phosphatidylserine decarboxylase, o the other hand L-1-phosphatidylglycerol-phosphate gets transformed into a L-1-phosphatidyl-glycerol through a phosphatidylglycerophosphatase. These 2 products combines produce a cardiolipin and a ethanolamine. The L-1 phosphatidyl-glycerol can also interact with cardiolipin synthase resulting in a glycerol and a cardiolipin.

References:
PMID 26443744